1260.177 (emmamglass/PATHGENN): Pyruvate metabolism
Organism: Finegoldia magna
7 reactions and 12 genes.
The model file names no subsystems; reactions are grouped by the subsystem or pathway that their identifiers have in BiGG, VMH, KEGG or MetaCyc, so a group may be only a fragment of its pathway.
Gene identifiers with a prefix, such as fma:FMG_0301, appear to be sequence matches in KEGG and can belong to other species.

1. Glyoxalase Ii, EC 3.1.2.6
   (R)-S-Lactoylglutathione + H2O <-> GSH + D-Lactate + H+  (cytosol)
   Genes: fma:FMG_0301 or sdp:NCTC12225_02604 or mka:MK1634 or haxi:HAALTHF_35130n or fma:FMG_0808

2. (R)-S-Lactoylglutathione methylglyoxal-lyase (isomerizing), EC 4.4.1.5
   (R)-S-Lactoylglutathione <-> 2-Oxopropanal + GSH  (cytosol)
   Genes: pcc:PCC21_012630 or fma:FMG_1161

3. 'malic' enzyme, EC 1.1.1.38, 1.1.1.39
   L-Malate + NAD <-> NADH + CO2 + Pyruvate  (cytosol)
   Genes: fma:FMG_0499

4. Ppdk, EC 2.7.9.1
   ATP + Phosphate + Pyruvate -> Phosphoenolpyruvate + PPi + AMP + 2 H+  (cytosol)
   Genes: fma:FMG_0800

5. NTP:pyruvate O2-phosphotransferase, EC 2.7.1.40
   NTP + Pyruvate <-> NDP + Phosphoenolpyruvate + H+  (cytosol)
   Genes: fma:FMG_1001

6. Pyruvate Formate Lyase, EC 2.3.1.54
   CoA + Pyruvate <-> Acetyl-CoA + Formate  (cytosol)
   Genes: fma:FMG_1495

7. Pyruvate:oxygen 2-oxidoreductase (phosphorylating), EC 1.2.3.3
   O2 + Phosphate + Pyruvate + H+ -> H2O2 + Acetylphosphate + CO2  (cytosol)
   Genes: vbs:EGM51_17555

Genes: fma:FMG_0800, fma:FMG_0301, sdp:NCTC12225_02604, mka:MK1634, haxi:HAALTHF_35130n, fma:FMG_0808, fma:FMG_1495, vbs:EGM51_17555, fma:FMG_0499, pcc:PCC21_012630, fma:FMG_1161, fma:FMG_1001